908937.28 (emmamglass/ProbioticsAndWomensHealth), a genome-scale metabolic model of Prevotella dentalis DSM 3688: subsystems with one or two reactions
The model file names no subsystems; reactions are grouped by the subsystem or pathway that their identifiers have in BiGG, VMH, KEGG or MetaCyc, so a group may be only a fragment of its pathway.
The model names genes by KEGG entries, such as xyk:GT347_26980. These are probably homologs, not this organism's own genes.

Biosynthesis of unsaturated fatty acids
1. rxn07573 (rxn07573_c), EC 1.1.1.-
   3-Oxostearoyl-CoA + NADPH + H+ ⇌ 3-Hydroxystearoyl-CoA + NADP  (cytosol)
   Genes: xyk:GT347_26980 or pdt:Prede_2095 or are:AL755_04095 or awo:Awo_c13310 or bfg:BF638R_1554

Arachidonic acid metabolism
1. Glutathione: 15-HPETE oxidoreductase (rxn04841_c), EC 1.11.1.9
   2 GSH + 15(S)-HPETE → Oxidized glutathione + 15(S)-HETE + H2O  (cytosol)
   Genes: pdt:Prede_0766 or pdt:Prede_0433 or nde:NIDE1235 or thl:TEH_02660
2. Glutathione: 5-HPETE oxidoreductase (rxn04840_c), EC 1.11.1.9
   5(S)-HPETE + 2 GSH → 5-HETE + H2O + Oxidized glutathione  (cytosol)
   Genes: pdt:Prede_0766 or pdt:Prede_0433 or nde:NIDE1235 or thl:TEH_02660

Taurine and hypotaurine metabolism
1. Acetate Kinase (Ec:2.7.2.1) (rxn34299_c), EC 2.7.2.15
   Acetate + ATP ⇌ Acetylphosphate + ADP  (cytosol)
   Genes: pdt:Prede_0134
2. Acetyl-Coa:Phosphate Acetyltransferase (rxn34298_c), EC 2.3.1.8
   Phosphate + Acetyl-CoA ⇌ CoA + Acetylphosphate  (cytosol)
   Genes: pdt:Prede_0133

N-Glycan biosynthesis
1. GDPmannose:dolichyl-phosphate O-beta-D-mannosyltransferase (rxn05918_c), EC 2.4.1.83
   GDP-mannose + Dolichyl phosphate + H+ ⇌ Dolichyl phosphate D-mannose + GDP  (cytosol)
   Genes: ppsc:EHS13_03545 or alq:C7Y71_004035 or hsi:BOX17_04575 or pdt:Prede_0496

lactose degradation II
1. 3-Ketolactose Hydrolase (rxn38162_c), EC 3.2.1.23
   3-Ketolactose + H2O ⇌ 3-Keto-beta-D-galactose + beta-D-Glucose  (cytosol)
   Genes: fgg:FSB75_17425 or pdt:Prede_0791 or pbk:Back11_57910 or pdt:Prede_1157 or psn:Pedsa_3402 or hyg:AUC43_09430 or lrs:PX52LOC_03356 or ttf:THTE_2820 or pms:KNP414_06207 or aex:Astex_3400 or paeh:H70357_13430 or pru:PRU_0692 or pdt:Prede_1721 or pdt:Prede_1042 or alus:STSP2_02529

molybdenum cofactor biosynthesis
1. Adenylyl-Molybdopterin:Molybdate Molybdate Transferase (Amp-Forming) (rxn16583_c), EC 2.10.1.1
   Molybdate + 5'-O-{[({[(5aR,8R,9aR)-2-amino-4-oxo-6-sulfanyl-7-sulfido-3,5,5a,8,9a,10-hexahydro-4H-pyrano[3,2-g]pteridin-8-yl]methoxy}phosphinato)oxy]phosphinato}adenosine + H+ ⇌ Mo-molybdopterin + AMP + H2O  (cytosol)
   Genes: iva:Isova_2221 or aai:AARI_04680

Fluorobenzoate degradation
1. 5-fluoromuconolactone lactonohydrolase (rxn07908_c), EC 3.1.1.45
   5-Fluoromuconolactone + H2O ⇌ F- + 2 H+ + Maleylacetate  (cytosol)
   Genes: thc:TCCBUS3UF1_17280
2. 4-fluoromuconolactone lactonohydrolase (rxn07909_c), EC 3.1.1.45
   4-Fluoromuconolactone + H2O ⇌ 2 H+ + F- + Maleylacetate  (cytosol)
   Genes: thc:TCCBUS3UF1_17280

Ascorbate and aldarate metabolism
1. L-Gulono-1,4-lactone lactonohydrolase (rxn32924_c), EC 3.1.1.17, 3.1.1.25
   L-Gulonolactone + H2O ⇌ Gulonate + H+  (cytosol)
   Genes: psl:Psta_4204
2. L-ascorbate 6-phosphate lactonase (rxn07492_c), EC 3.1.1.-
   L-Ascorbate 6-phosphate + H2O ⇌ 3-keto-L-gulonate-6-phosphate  (cytosol)
   Genes: meku:HUW50_17530

Caprolactam degradation
1. epsilon-Caprolactone lactonohydrolase (rxn02663_c), EC 3.1.1.-, 3.1.1.17
   2-Oxepanone + H2O → 6-Hydroxyhexanoate + H+  (cytosol)
   Genes: psl:Psta_4204
2. N-cyclohexylformamide hydro-lyase (rxn04023_c), EC 4.2.1.103
   N-Cyclohexylformamide + H+ ⇌ Cyclohexyl isocyanide + H2O  (cytosol)
   Genes: aba:Acid345_2446 or bma:BMAA0232

beta-alanine biosynthesis II
1. Propionate--Coa Ligase (rxn28089_c), EC 6.2.1.1, 6.2.1.17
   ATP + CoA + Propionate → Propionyl-CoA + PPi + AMP + H+  (cytosol)
   Genes: rch:RUM_09930 or pdt:Prede_0152

Kdo transfer to lipid IVA III (Chlamydia)
1. Cmp-3-Deoxy-D-Manno-Oct-2-Ulosonate:(Kdo)2-Lipid Iva 3-Deoxy-D-Manno-Oct-2-Ulosonate Transferase [(2->8) Glycosidic Bond-Forming] (rxn16607_c), EC 2.4.99.14
   CMP-KDO + kdo2-lipid iva ⇌ Kdo3-lipid IVA + CMP + H+  (cytosol)
   Genes: hor:Hore_18890 or pdt:Prede_0190

dTDP-3-acetamido-alpha-D-fucose biosynthesis
1. Dtdp-4-Dehydro-6-Deoxy-Alpha-D-Glucopyranose:Dtdp-3-Dehydro-6-Deoxy-Alpha-D-Galactopyranose Isomerase (rxn16742_c), EC 5.3.2.3
   dTDP-4-oxo-6-deoxy-D-glucose ⇌ TDP-3-keto-6-deoxy--alphaD-galactose  (cytosol)
   Genes: ag:AAS55720
2. Dtdp-3-Amino-3,6-Dideoxy-Alpha-D-Galactopyranose:2-Oxoglutarate Aminotransferase (rxn16665_c), EC 2.6.1.90
   dTDP-3-amino-3,6-dideoxy-alpha-D-galactopyranose + 2-Oxoglutarate ⇌ TDP-3-keto-6-deoxy--alphaD-galactose + L-Glutamate  (cytosol)
   Genes: ag:AAS55722

Butirosin and neomycin biosynthesis
1. FMN reductase (rxn13939_c), EC 1.5.1.-, 1.5.1.29, 1.5.1.38
   FMN + NADPH + H+ ⇌ FMNH2 + NADP  (cytosol)
   Genes: ssm:Spirs_3135 or pdt:Prede_2711 or mpi:Mpet_2012
2. FMNH2:NAD+ oxidoreductase (rxn03974_c), EC 1.5.1.-, 1.5.1.29, 1.5.1.39
   NAD + FMNH2 ⇌ NADH + FMN + H+  (cytosol)
   Genes: pdt:Prede_2711 or mpi:Mpet_2012

enterobacterial common antigen biosynthesis
1. Udp-N-Acetyl-D-Glucosamine:Undecaprenyl-Phosphate N-Acetyl-D-Glucosamine Phosphotransferase (rxn08040_c), EC 2.7.8.33
   UDP-N-acetylglucosamine + Undecaprenylphosphate ⇌ Undecaprenyl diphospho N-acetyl-glucosamine + UMP  (cytosol)
   Genes: ffa:FFWV33_16615 or gur:Gura_3046 or pdt:Prede_0350

Chloroalkane and chloroalkene degradation
1. Reduced Ferredoxin:Acetylene Oxidoreductase (Atp-Hydrolysing) (rxn06926_c), EC 1.18.6.1
   Ethyne + H2O + ATP + H+ + Reducedferredoxin ⇌ Ethylene + ADP + Phosphate + Oxidizedferredoxin  (cytosol)
   Genes: mvn:Mevan_1152 or clj:CLJU_c23530

Phenylpropanoid biosynthesis
1. S-Adenosyl-L-Methionine:Caffeoyl-Coa 3-O-Methyltransferase (rxn33703_c), EC 2.1.1.104
   5-Hydroxyferuloyl-CoA + S-Adenosyl-L-methionine ⇌ Sinapoyl-CoA + S-Adenosyl-homocysteine + H+  (cytosol)
   Genes: pdt:Prede_1335
2. Beta-D-Glucosyl-2-Coumarinate Glucohydrolase (rxn33569_c), EC 3.2.1.21
   beta-D-Glucosyl-2-coumarinate + H2O ⇌ 2-Coumarinate + beta-D-Glucose  (cytosol)
   Genes: pdt:Prede_2178 or pru:PRU_2312 or pdt:Prede_1835 or now:GBF35_11770 or noa:BKM31_32915 or pdt:Prede_1842 or mfol:DXT68_14260 or lpk:LACPI_0678

pyruvate fermentation to acetate and lactate I
1. Pyruvate Dehydrogenase (rxn30418_c), EC 1.2.1.-, 1.2.1.M10, 1.2.4.1
   NAD + CoA + Pyruvate ⇌ NADH + CO2 + Acetyl-CoA  (cytosol)
   Genes: pdt:Prede_1945

superpathway of cytosolic glycolysis (plants), pyruvate dehydrogenase and TCA cycle
1. 2-Oxoglutarate dehydrogenase complex (rxn17745_c), EC 1.2.1.M9, 1.2.4.2, 1.8.1.4
   NAD + CoA + 2-Oxoglutarate ⇌ NADH + CO2 + Succinyl-CoA  (cytosol)
   Genes: pdt:Prede_1945

superpathway of seleno-compound metabolism
1. O3-Acetyl-L-serine acetate-lyase (adding hydrogen sulfide) (rxn35480_c), EC 2.5.1.47
   O-Acetyl-L-serine + Selenide ⇌ Selenocysteine + Acetate  (cytosol)
   Genes: pdt:Prede_0975 or pfla:Pflav_073950

Styrene degradation
1. Acrylamidase (rxn38278_c), EC 3.5.1.4
   Acrylamide + H2O → Acrylate + NH3  (cytosol)
   Genes: lagg:B0E33_10030

Tryptophan metabolism
1. Indole Acetamide Hydrolase (rxn38702_c), EC 3.5.1.4
   Indole-3-acetamide + H2O → Indoleacetate + NH3  (cytosol)
   Genes: lagg:B0E33_10030
2. 2-Aminomuconate Aminohydrolase (rxn02743_c), EC 3.5.99.5
   o-Aminomuconate + H2O → 4-Oxalocrotonate + NH3  (cytosol)
   Genes: wma:WM2015_1462

Aminobenzoate degradation
1. Acylamide aminohydrolase (rxn03869_c), EC 3.5.1.4
   Benzamide + H2O → Benzoate + NH3  (cytosol)
   Genes: lagg:B0E33_10030
2. vanillin:NAD oxidoreductase (rxn03969_c), EC 1.2.1.67
   Vanillin + H2O + NAD ⇌ Vanillate + NADH + 2 H+  (cytosol)
   Genes: pstg:E8M01_18255

Glycosphingolipid biosynthesis - ganglio series
1. N-Acetyl-D-galactosaminyl-(N-acetylneuraminyl)-D-galactosyl-D- glucosylceramide N-acetylhexosaminohydrolase (rxn15478_c), EC 3.2.1.52
   GM2 + H2O ⇌ N-Acetyl-beta-D-galactosamine + GM3  (cytosol)
   Genes: pdt:Prede_0866 or pdt:Prede_1035 or alq:C7Y71_005780 or gdj:Gdia_1396 or aswu:HUW51_05890

superpathway of (Kdo)2-lipid A biosynthesis
1. D-Arabinose-5-Phosphate Aldose-Ketose-Isomerase (rxn32044_c), EC 5.3.1.13
   D-Ribulose5-phosphate ⇌ D-Arabinose5-phosphate  (cytosol)
   Genes: pdt:Prede_1925

Carbon fixation in photosynthetic organisms
1. Transketolase, Putative (rxn31366_c), EC 2.2.1.1
   D-fructose-6-phosphate + Glyceraldehyde3-phosphate ⇌ D-Xylulose5-phosphate + D-Erythrose4-phosphate  (cytosol)
   Genes: pdt:Prede_1738
2. Sedoheptulose 1,7-Bisphosphate D-Glyceraldehyde-3-Phosphate-Lyase (rxn31868_c), EC 4.1.2.-, 4.1.2.13
   D-Erythrose4-phosphate + Glycerone-phosphate ⇌ Sedoheptulose 1,7-bisphosphate  (cytosol)
   Genes: pdt:Prede_0276 or msd:MYSTI_03261

Benzoate degradation
1. 4-Carboxymuconolactone carboxy-lyase (rxn02483_c), EC 4.1.1.44
   4-Carboxymuconolactone + H+ → 3-oxoadipate-enol-lactone + CO2  (cytosol)
   Genes: afs:AFR_14515 or alq:C7Y71_002060

Limonene and pinene degradation
1. Perillyl-alcohol:NAD+ oxidoreductase (rxn02772_c), EC 1.1.1.144
   Perillyl alcohol + NAD ⇌ Perillaldehyde + NADH + H+  (cytosol)
   Genes: ag:AAC25032

Phosphonate and phosphinate metabolism
1. CTP:choline-phosphate cytidylyltransferase (rxn01885_c), EC 2.7.7.15
   2-Trimethylaminoethylphosphonate + CTP ⇌ CMP-2-trimethylaminoethylphosphonate + PPi + H+  (cytosol)
   Genes: amu:Amuc_1747
2. Phosphonoacetate phosphonohydrolase (rxn00228_c), EC 3.11.1.2
   Fosfonet + H2O → Phosphate + Acetate + H+  (cytosol)
   Genes: smaz:LH19_15825

Tyrosine metabolism
1. 3-Fumarylpyruvate Fumarylhydrolase (rxn00801_c), EC 3.7.1.-, 3.7.1.20, 3.7.1.5
   3-Fumarylpyruvate + H2O → Pyruvate + H+ + Fumarate  (cytosol)
   Genes: bfb:VU15_18020

beta-Alanine metabolism
1. Propanoyl-Coa:(Acceptor) 2,3-Oxidoreductase (rxn32155_c), EC 1.3.99.3
   Acrylyl-CoA + FADH2 → FAD + Propionyl-CoA  (cytosol)
   Genes: lbj:LBJ_1648

Biosynthesis of ansamycins
1. 1-deoxy-1-imino-D-erythrose 4-phosphate synthase (rxn38499_c), EC 2.2.1.1
   Aminofructose 6-phosphate + ribose-5-phosphate ⇌ Iminoerythrose 4-phosphate + Sedoheptulose7-phosphate  (cytosol)
   Genes: pdt:Prede_1738

Biosynthesis of type II polyketide products
1. R09354 (rxn16195_c)
   Plicamycin → 4'-keto-mithramycin + 2 H+  (cytosol)
   Genes: ag:CAK50787

Rapoport-Luebering glycolytic shunt
1. Mipp1 (rxn21401_c), EC 3.1.3.80
   DPG + H2O ⇌ Phosphate + 2-Phospho-D-glycerate  (cytosol)
   Genes: fmo:C4N19_07540

iron reduction and absorption
1. RXN-9458.ce (rxn25583_c)
   2 Fe2+ [extracellular] ⇌ 2 Fe2+ [cytosol]

superpathway of phospholipid biosynthesis I (bacteria)
1. Acyl-Coa:Sn-Glycerol-3-Phosphate 1-O-Acyltransferase (rxn10204_c), EC 2.3.1.15
   strcoa + Glycerol-3-phosphate ⇌ 1-octadecanoyl-sn-glycerol 3-phosphate + CoA  (cytosol)

L-lysine biosynthesis I
1. L-Aspartate-4-Semialdehyde Hydro-Lyase (Adding Pyruvate And Cyclizing) (rxn01644_c), EC 4.2.1.52
   Pyruvate + L-Aspartate4-semialdehyde → Dihydrodipicolinate + 2 H2O + H+  (cytosol)

L-methionine biosynthesis IV (archaea)
1. rxn41427_c, EC 2.8.1.m
   2 Reduced-ferredoxins + 3 H+ + H2S + L-Aspartate4-semialdehyde ⇌ 2 Oxidized-ferredoxins + H2O + Homocysteine  (cytosol)